One subsystem of Shewanella_oneidensis_MR-1_SEED_model (yw595/SEED), a genome-scale metabolic model of Shewanella oneidensis: 4 reactions and 3 genes.

- ATP + L-Glutamate + H+ <-> ADP + L-Glutamyl 5-phosphate in the cytosol. ATP:L-glutamate 5-phosphotransferase (EC 2.7.2.11), encoded by peg.1040.
- NADPH + L-Glutamyl 5-phosphate -> NADP + Phosphate + L-Glutamate5-semialdehyde in the cytosol. L-Glutamate-5-semialdehyde:NADP+ 5-oxidoreductase (phosphorylationg) (EC 1.2.1.41), encoded by peg.1041.
- NAD + L-Proline <-> NADH + H+ + 1-Pyrroline-5-carboxylate in the cytosol. L-Proline:NAD+ 5-oxidoreductase (EC 1.5.1.2), encoded by peg.3059.
- NADP + L-Proline <-> NADPH + H+ + 1-Pyrroline-5-carboxylate in the cytosol. L-Proline:NADP+ 5-oxidoreductase (EC 1.5.1.2), encoded by peg.3059.

Subsystem: Proline Synthesis